AGORA 1.03 Bacteroides nordii CL02T12C05: Unassigned
Organism: Bacteroides nordii CL02T12C05
4 reactions and 8 genes.

1. Oxaloacetate Decarboxylase (OAADC), EC 1.1.1.38, 1.1.1.40, 4.1.1.3
   proton + Oxaloacetate -> carbon dioxide + pyruvate  (cytosol)
   Genes: g.28918.CDS.3214 or g.28918.CDS.3750 or (g.28918.CDS.3888 or g.28918.CDS.1542)

2. ATP:(R)-Glycerate 3-Phosphotransferase Ec:2.7.1.31 (r0339)
   ATP + D-glycerate -> 3-Phospho-D-glycerate + ADP + proton  (cytosol)
   Genes: (g.28918.CDS.821 or g.28918.CDS.819) or g.28918.CDS.1902

3. Isocitrate:NADP+ Oxidoreductase (Decarboxylating) Ec:1.1.1.42 (r0422)
   Isocitrate + Nicotinamide adenine dinucleotide phosphate <-> oxalatosuccinate(3-) + proton + Nicotinamide adenine dinucleotide phosphate - reduced  (cytosol)
   Genes: g.28918.CDS.1423

4. Oxalosuccinate:NADP+ Oxidoreductase (Decarboxylating) Ec:1.1.1.42 (r0082)
   oxalatosuccinate(3-) + proton -> 2-Oxoglutarate + carbon dioxide  (cytosol)
   Genes: g.28918.CDS.1423

Genes: g.28918.CDS.3214, g.28918.CDS.3750, g.28918.CDS.3888, g.28918.CDS.1542, g.28918.CDS.1423, g.28918.CDS.821, g.28918.CDS.819, g.28918.CDS.1902